Lipopolysaccharide biosynthesis - Campylobacter jejuni subsp. jejuni 00-2544
KEGG pathway cjen00540
Organism: Campylobacter jejuni subsp. jejuni 00-2544 (Prokaryotes > Bacteria > Campylobacterota > Campylobacter)
The steps and any description are KEGG's general ones. This genome's genes are matched to them by orthology.
Class: Metabolism > Glycan biosynthesis and metabolism

Lipopolysaccharide (LPS) is the major component of the outer membrane of Gram-negative bacteria consisting of three domains: a hydrophobic anchor called lipid A, a non-repeating core oligosaccharide (OS) and a repetitive glycan polymer called O-antigen or O-polysaccharide (O-PS). The enzymes for the biosynthesis of lipid A are well conserved among Gram-negative bacterial species. The core OS connecting lipid A with O-antigen is divided into inner and outer parts. Five core types, K-12 and R1-R4, are identified in Escherichia coli, with the common inner part composed of Kdo (ketodeoxyoctulosonic acid) and Hep (heptose) residues and the outer part made of various sugar residues. O-antigen is the most variable part used for serotyping of pathogenic Escherichia coli, where about 170 types are known. All three domains are involved in toxicity, pathogenicity, antimicrobial resistance and other activities.

## KDO2-lipid A biosynthesis, Raetz pathway, LpxL-LpxM type (module M00060, partly present)
(1) UDP-N-acetyl-alpha-D-glucosamine => UDP-3-O-(3-hydroxytetradecanoyl)-N-acetylglucosamine. (3R)-3-Hydroxytetradecanoyl-[acyl-carrier protein] + UDP-N-acetyl-alpha-D-glucosamine <=> Acyl-carrier protein + UDP-3-O-(3-hydroxytetradecanoyl)-N-acetylglucosamine (R04567, EC 2.3.1.129). Catalysed by UDP-N-acetylglucosamine acyltransferase: N755_00309.
(2) UDP-3-O-(3-hydroxytetradecanoyl)-N-acetylglucosamine => UDP-3-O-(3-hydroxytetradecanoyl)-D-glucosamine. UDP-3-O-(3-hydroxytetradecanoyl)-N-acetylglucosamine + H2O <=> UDP-3-O-(3-hydroxytetradecanoyl)-D-glucosamine + Acetate (R04587, EC 3.5.1.108). Catalysed by UDP-3-O-[3-hydroxymyristoyl] N-acetylglucosamine deacetylase: N755_00124.
(3) UDP-3-O-(3-hydroxytetradecanoyl)-D-glucosamine => UDP-2,3-bis(3-hydroxytetradecanoyl)glucosamine. UDP-3-O-(3-hydroxytetradecanoyl)-D-glucosamine + (3R)-3-Hydroxytetradecanoyl-[acyl-carrier protein] <=> UDP-2,3-bis(3-hydroxytetradecanoyl)glucosamine + Acyl-carrier protein (R04550, EC 2.3.1.191). Catalysed by UDP-3-O-[3-hydroxymyristoyl] glucosamine N-acyltransferase: N755_00609.
(4) UDP-2,3-bis(3-hydroxytetradecanoyl)glucosamine => Lipid X. UDP-2,3-bis(3-hydroxytetradecanoyl)glucosamine + H2O <=> UMP + Lipid X (R04549, EC 3.6.1.54). Catalysed by UDP-2,3-diacylglucosamine hydrolase: N755_00320.
(5) UDP-2,3-bis(3-hydroxytetradecanoyl)glucosamine + Lipid X => Lipid A disaccharide. UDP-2,3-bis(3-hydroxytetradecanoyl)glucosamine + Lipid X <=> UDP + Lipid A disaccharide (R04606, EC 2.4.1.182). Catalysed by lipid-A-disaccharide synthase: N755_00322.
(6) Lipid A disaccharide => 2,3,2'3'-Tetrakis(3-hydroxytetradecanoyl)-D-glucosaminyl-1,6-beta-D-glucosamine 1,4'-bisphosphate. ATP + Lipid A disaccharide <=> ADP + 2,3,2'3'-Tetrakis(3-hydroxytetradecanoyl)-D-glucosaminyl-1,6-beta-D-glucosamine 1,4'-bisphosphate (R04657, EC 2.7.1.130). Catalysed by tetraacyldisaccharide 4'-kinase: N755_00831.
(7) 2,3,2'3'-Tetrakis(3-hydroxytetradecanoyl)-D-glucosaminyl-1,6-beta-D-glucosamine 1,4'-bisphosphate => 3-Deoxy-D-manno-octulosonyl-lipid IV(A). 2,3,2'3'-Tetrakis(3-hydroxytetradecanoyl)-D-glucosaminyl-1,6-beta-D-glucosamine 1,4'-bisphosphate + CMP-3-deoxy-D-manno-octulosonate <=> 3-Deoxy-D-manno-octulosonyl-lipid IV(A) + CMP (R04658, EC 2.4.99.12). Catalysed by 3-deoxy-D-manno-octulosonic-acid transferase: N755_00734.
(8) 3-Deoxy-D-manno-octulosonyl-lipid IV(A) => KDO2-lipid IVA. 3-Deoxy-D-manno-octulosonyl-lipid IV(A) + CMP-3-deoxy-D-manno-octulosonate <=> KDO2-lipid IVA + CMP (R05074, EC 2.4.99.13). Catalysed by 3-deoxy-D-manno-octulosonic-acid transferase: N755_00734.
(9) KDO2-lipid IVA => Lauroyl-KDO2-lipid IV(A). Dodecanoyl-[acyl-carrier protein] + KDO2-lipid IVA <=> Lauroyl-KDO2-lipid IV(A) + Acyl-carrier protein (R05146, EC 2.3.1.241). Catalysed by Kdo2-lipid IVA lauroyltransferase/acyltransferase: N755_01138.
(10) Lauroyl-KDO2-lipid IV(A) => KDO2-lipid A. Reaction R05075. No gene is listed for this step.

## Further reactions
1-Dephospho-KDO2-lipid A => 1-PEtN-KDO2-lipid A. Phosphatidylethanolamine + 1-Dephospho-KDO2-lipid A <=> Diacylglycerol + 1-PEtN-KDO2-lipid A (R12202, EC 2.7.8.43). Catalysed by lipid A ethanolaminephosphotransferase: N755_00292.
KDO2-lipid A => KDO2-lipid A 1-(2-aminoethyl diphosphate). Phosphatidylethanolamine + KDO2-lipid A <=> Diacylglycerol + KDO2-lipid A 1-(2-aminoethyl diphosphate) (R11555, EC 2.7.8.43). Catalysed by lipid A ethanolaminephosphotransferase: N755_00292.
KDO2-lipid A 1-(2-aminoethyl diphosphate) => KDO2-lipid A 1,4'-bis(2-aminoethyl diphosphate). Phosphatidylethanolamine + KDO2-lipid A 1-(2-aminoethyl diphosphate) <=> Diacylglycerol + KDO2-lipid A 1,4'-bis(2-aminoethyl diphosphate) (R11557, EC 2.7.8.43). Catalysed by lipid A ethanolaminephosphotransferase: N755_00292.
D-Arabinose 5-phosphate => 3-Deoxy-D-manno-octulosonate 8-phosphate. 3-Deoxy-D-manno-octulosonate 8-phosphate + Orthophosphate <=> Phosphoenolpyruvate + D-Arabinose 5-phosphate + H2O (R03254, EC 2.5.1.55). Catalysed by 2-dehydro-3-deoxyphosphooctonate aldolase (KDO 8-P synthase): N755_00417.
3-Deoxy-D-manno-octulosonate 8-phosphate => 3-Deoxy-D-manno-octulosonate. 3-Deoxy-D-manno-octulosonate 8-phosphate + H2O <=> 3-Deoxy-D-manno-octulosonate + Orthophosphate (R03350, EC 3.1.3.45). Catalysed by 3-deoxy-D-manno-octulosonate 8-phosphate phosphatase (KDO 8-P phosphatase): N755_00679.
3-Deoxy-D-manno-octulosonate => CMP-3-deoxy-D-manno-octulosonate. CTP + 3-Deoxy-D-manno-octulosonate <=> Diphosphate + CMP-3-deoxy-D-manno-octulosonate (R03351, EC 2.7.7.38). Catalysed by 3-deoxy-manno-octulosonate cytidylyltransferase (CMP-KDO synthetase): N755_00833.
Sedoheptulose 7-phosphate <=> D-glycero-beta-D-manno-Heptose 7-phosphate (R05645, EC 5.3.1.28). Catalysed by D-sedoheptulose 7-phosphate isomerase: N755_01151, N755_01458.
D-glycero-beta-D-manno-Heptose 7-phosphate => D-glycero-beta-D-manno-Heptose 1,7-bisphosphate. ATP + D-glycero-beta-D-manno-Heptose 7-phosphate <=> ADP + D-glycero-beta-D-manno-Heptose 1,7-bisphosphate (R05646, EC 2.7.1.167). Catalysed by D-beta-D-heptose 7-phosphate kinase / D-beta-D-heptose 1-phosphate adenosyltransferase: N755_01152.
D-glycero-beta-D-manno-Heptose 1,7-bisphosphate => D-glycero-beta-D-manno-Heptose 1-phosphate. D-glycero-beta-D-manno-Heptose 1,7-bisphosphate + H2O <=> D-glycero-beta-D-manno-Heptose 1-phosphate + Orthophosphate (R05647, EC 3.1.3.82). Catalysed by D-glycero-D-manno-heptose 1,7-bisphosphate phosphatase: N755_01154.
D-glycero-beta-D-manno-Heptose 1-phosphate => ADP-D-glycero-beta-D-manno-heptose. ATP + D-glycero-beta-D-manno-Heptose 1-phosphate <=> Diphosphate + ADP-D-glycero-beta-D-manno-heptose (R05644, EC 2.7.7.70). Catalysed by D-beta-D-heptose 7-phosphate kinase / D-beta-D-heptose 1-phosphate adenosyltransferase: N755_01152.
ADP-D-glycero-beta-D-manno-heptose <=> ADP-L-glycero-beta-D-manno-heptose (R05176, EC 5.1.3.20). Catalysed by ADP-L-glycero-D-manno-heptose 6-epimerase: N755_01153.
Sedoheptulose 7-phosphate <=> D-glycero-alpha-D-manno-Heptose 7-phosphate (R09769, EC 5.3.1.28). Catalysed by D-sedoheptulose 7-phosphate isomerase: N755_01151, N755_01458.
D-glycero-alpha-D-manno-Heptose 7-phosphate => D-glycero-alpha-D-manno-Heptose 1,7-bisphosphate. D-glycero-alpha-D-manno-Heptose 7-phosphate + ATP <=> D-glycero-alpha-D-manno-Heptose 1,7-bisphosphate + ADP (R09770, EC 2.7.1.168). Catalysed by D-glycero-alpha-D-manno-heptose-7-phosphate kinase: N755_01459.
D-glycero-alpha-D-manno-Heptose 1,7-bisphosphate => D-glycero-alpha-D-manno-Heptose 1-phosphate. D-glycero-alpha-D-manno-Heptose 1,7-bisphosphate + H2O <=> D-glycero-alpha-D-manno-Heptose 1-phosphate + Orthophosphate (R09771, EC 3.1.3.83). Catalysed by D-glycero-D-manno-heptose 1,7-bisphosphate phosphatase: N755_01154.
Octadecanoyl-[acyl-carrier protein] + H. pylori KDO2-lipid IVA <=> Stearoyl-KDO2-lipid IVA + Acyl-carrier protein (R12193, EC 2.3.1.-). Catalysed by Kdo2-lipid IVA lauroyltransferase/acyltransferase: N755_01138.
D-Arabinose 5-phosphate <=> D-Ribulose 5-phosphate (R01530, EC 5.3.1.13). Catalysed by arabinose-5-phosphate isomerase: N755_01478.
3-Deoxy-D-manno-octulosonyl-lipid IV(A) + CMP-3-deoxy-D-manno-octulosonate <=> Di[3-deoxy-D-manno-octulosonyl]-lipid IV(A) + CMP (R06285, EC 2.4.99.13). Catalysed by 3-deoxy-D-manno-octulosonic-acid transferase: N755_00734.
D-glycero-alpha-D-manno-Heptose 1-phosphate + GTP <=> GDP-D-glycero-alpha-D-manno-heptose + Diphosphate (R09772, EC 2.7.7.71). Catalysed by D-glycero-alpha-D-manno-heptose 1-phosphate guanylyltransferase: N755_02485.

## Other genes on the map
N755_01137: glycosyl transferase family 1 [K02841; EC 2.4.99.23]
N755_01150: ADP-heptose--LPS heptosyltransferase [K02843; EC 2.4.99.24]
